NL_bin_23_pep (JianfengLiu1/Biohydrogen_GEMs_iMeta), a genome-scale metabolic model of an organism or community that the file does not name: subsystems with one or two reactions
The model file names no subsystems; reactions are grouped by the subsystem or pathway that their identifiers have in BiGG, VMH, KEGG or MetaCyc, so a group may be only a fragment of its pathway.

Alternate Carbon and Nitrogen source, Dipeptide Metabolism
- 5-Amino-2-oxopentanoate ⇌ 1-Pyrroline-2-carboxylate + H2O + H+ in the cytosol. 1 Pyrroline 2 carboxylate cyclation, spontaneous (no gene).

Pantothenate and CoA biosynthesis
- 2-Dehydropantoate ⇌ 3-Methyl-2-oxobutanoate + Formaldehyde in the cytosol. 2-dehydropantoate formaldehyde-lyase (3-methyl-2-oxobutanoate-forming) (EC 2.1.2.11, 4.1.2.12), encoded by NL_bin_23_GM000890.

Urea cycle and metabolism of amino groups
- 4-Aminobutanal + H2O + NADP+ ⇌ 4-Aminobutanoate + 2 H+ + NADPH in the cytosol. 4-Aminobutyraldehyde:NAD+ oxidoreductase (EC 1.2.1.3), no gene assigned.

Lipids
- Acetyl-CoA + Decanoyl CoA ⇌ 3-Oxododecanoyl-CoA + CoA in the cytosol. Acetyl CoA C acyltransferase  decanoyl CoA (EC 2.3.1.16), no gene assigned.
- Decanoyl CoA + NAD+ ⇌ Trans-Dec-2-enoyl-CoA + H+ + NADH in the cytosol. Acyl CoA dehydrogenase  decanoyl CoA (EC 1.3.99.3), no gene assigned.

Fatty Acid Degradation
- H+ + Trans-Hex-2-enoyl-CoA + NADH ⇌ Hexanoyl-CoA (n-C6:0CoA) + NAD+ in the cytosol. Acyl-CoA dehydrogenase (hexanoyl-CoA) (EC 1.3.1.44), no gene assigned.
- NAD+ + Octanoyl-CoA (n-C8:0CoA) ⇌ H+ + NADH + Trans-Oct-2-enoyl-CoA in the cytosol. Acyl-CoA dehydrogenase (octanoyl-CoA) (EC 1.3.99.3), no gene assigned.

Alternate Carbon, Butanediol Metabolism
- R Acetoin + CoA + NAD+ → Acetaldehyde + Acetyl-CoA + H+ + NADH in the cytosol. Acetoin dehydrogenase, encoded by NL_bin_23_GM000141 or (NL_bin_23_GM000021 and NL_bin_23_GM000141).

Nucleotides
- DAMP + DATP ⇌ 2 DADP in the cytosol. Adenylate kinase (d form), no gene assigned.
- ADPglucose + H2O → AMP + D-Glucose 1-phosphate + 2 H+ in the cytosol. ADPglucose diphosphatase (EC 3.6.1.13, 3.6.1.21, 3.6.1.9), no gene assigned.

aminophosphonate metabolism
- 2-Aminoethylphosphonate + Pyruvate → Phosphonoacetaldehyde + L-Alanine + H+ in the cytosol. 2 aminoethylphosphonate pyruvate transaminase (EC 2.6.1.37), no gene assigned.
- Phosphonoacetaldehyde + H2O → Acetaldehyde + Phosphate in the cytosol. Phosphonoacetaldehyde hydrolase (EC 3.11.1.1), no gene assigned.

TCA cycle
- 2-Oxoglutarate + H+ + Lipoamide ⇌ CO2 + S Succinyldihydrolipoamide in the cytosol. Oxoglutarate dehydrogenase (lipoamide) (EC 1.2.4.2), no gene assigned.

Ubiquinone and other terpenoid-quinone biosynthesis
- 2-Demethylmenaquinol 8 + S-Adenosyl-L-methionine → S-Adenosyl-L-homocysteine + 3 H+ + Menaquinone 8 in the cytosol. AMMQLT8_2, no gene assigned.

Urea cycle/amino group metabolism
- L-Arginine + H2O → Ornithine + Urea in the cytosol. Arginase (EC 3.5.3.1), no gene assigned.

Alternate Carbon and Nitrogen source, Ectoine Metabolism
- L-Aspartate 4-semialdehyde + H2O + NADP+ → L-Aspartate + 2 H+ + NADPH in the cytosol. L aspartate semialdehyde dehydrogenase  NADP, no gene assigned.

Lysine degradation
- Acetoacetate + Butanoyl-CoA → Acetoacetyl-CoA + Butyrate (n-C4:0) in the cytosol. BUTCT2, encoded by NL_bin_23_GM000024.

Transport, ABC system
- ATP [cytosol] + L-Carnosine [periplasm] + H2O [cytosol] → ADP [cytosol] + L-Carnosine [cytosol] + H+ [cytosol] + Phosphate [cytosol]. Carnosine transport via ABC system  periplasm, encoded by NL_bin_23_GM000309 and NL_bin_23_GM000451 and NL_bin_23_GM000756 and NL_bin_23_GM000757.

ROS Detoxification
- 2 Hydrogen peroxide → 2 H2O + O2 in the cytosol. Catalase (EC 1.11.1.21, 1.11.1.6), encoded by NL_bin_23_GM000154.

Pyrimidine catabolism
- 5,6-dihydrouracil + H2O → N-Carbamoyl-beta-alanine + H+ in the cytosol. Dihydropyrimidinase (5,6-dihydrouracil) (EC 3.5.2.2), encoded by NL_bin_23_GM000579.
- N-Carbamoyl-beta-alanine + H2O + 2 H+ → Beta-Alanine + CO2 + Ammonium in the cytosol. B-ureidopropionase (EC 3.5.1.6), encoded by NL_bin_23_GM000746.

Riboflavin metabolism
- GTP + 3 H2O → 2 5 Diamino 6 hydroxy 4 5 phosphoribosylamino pyrimidine + Formate + 2 H+ + Diphosphate in the cytosol. GTP cyclohydrolase II, no gene assigned.
- 2 5 Diamino 6 hydroxy 4 5 phosphoribosylamino pyrimidine + H2O + H+ → 5-Amino-6-(5'-phosphoribosylamino)uracil + Ammonium in the cytosol. Diaminohydroxyphosphoribosylaminopyrimidine deaminase, encoded by NL_bin_23_GM000055.

Energy Metabolism
- FADH2 + Menaquinone 8 → FAD + Menaquinol 8 in the cytosol. Menaquinone:FAD oxidoreductase, encoded by NL_bin_23_GM000302.
- Ferredoxin (oxidized form 4:2) + 2 Hydrogen + NADP+ ⇌ Ferredoxin (reduced form 4:2) + 3 H+ + NADPH in the cytosol. Ferredoxin NADPH linked hydrogenase, no gene assigned.

Methane metabolism
- Formate + NAD+ → CO2 + NADH in the cytosol. Formate dehydrogenase (EC 1.2.1.2), encoded by NL_bin_23_GM000862 or NL_bin_23_GM000863.

Iron uptake and metabolism
- Iron (Fe3+) + Pyoverdine P putida specific ⇌ Ferrypyoverdine P putida KT2440 specific in the extracellular space. Ferripyoverdine complex formation  P putida KT2440 specific, spontaneous (no gene).

Cholesterol metabolism
- Farnesyl diphosphate + Isopentenyl diphosphate → Geranylgeranyl diphosphate + Diphosphate in the cytosol. Farnesyltranstransferase (EC 2.5.1.29), encoded by NL_bin_23_GM001392.

Glycerophospholipid metabolism
- Dihydroxyacetone phosphate + H+ + NADH ⇌ Glycerol 3-phosphate + NAD+ in the cytosol. Glycerol 3 phosphate dehydrogenase  NAD (EC 1.1.1.8, 1.1.1.94), encoded by NL_bin_23_GM001374.

Galactose metabolism
- Alpha-D-Galactose 1-phosphate + H+ + UTP ⇌ Diphosphate + UDPgalactose in the cytosol. Galactose 1 phosphate uridylyltransferase (EC 2.7.7.10, 2.7.7.64), no gene assigned.

One carbon pool by folate
- 7,8-Dihydrofolate + H+ + NADH → NAD+ + 5,6,7,8-Tetrahydrofolate in the cytosol. Dihydrofolate reductase (NAD+) (EC 1.5.1.3), no gene assigned.
- S Aminomethyldihydrolipoylprotein CH6NS2X + 5,6,7,8-Tetrahydrofolate → Dihydrolipolprotein H2S2X + 5,10-Methylenetetrahydrofolate + Ammonium in the cytosol. Glycine cleavage complex (EC 2.1.2.10), encoded by NL_bin_23_GM000709 or NL_bin_23_GM000710.

Glyoxylate Metabolism
- ATP + (R)-Glycerate → 3-Phospho-D-glycerate + ADP + H+ in the cytosol. Glycerate kinase (EC 2.7.1.31), no gene assigned.
- ATP + CoA + Oxalate ⇌ AMP + Oxalyl-CoA + Diphosphate in the cytosol. OXACOAL (EC 6.2.1.8), no gene assigned.

Glutathione metabolism
- Reduced glutathione + H2O → Cys Gly + L-Glutamate in the cytosol. Glutathione hydralase (periplasmic) (EC 3.4.19.13), encoded by NL_bin_23_GM000130.

Hydrogen production
- H+ + NADPH → Hydrogen + NADP+ in the cytosol. Bidirectional [NiFe] Hydrogenase (EC 1.12.1.3, 1.12.1.5), encoded by NL_bin_23_GM000011.

Nitrite metabolism
- 2 H+ + Hydroxylamine + NADH ⇌ H2O + NAD+ + Ammonium in the cytosol. Hydroxylamine reductase (EC 1.7.1.10, 1.7.99.1), encoded by NL_bin_23_GM000685.

Polyprenyl Metabolism
- Geranylgeranyl diphosphate + 7 Isopentenyl diphosphate + H+ → 7 Diphosphate + Undecaprenyl diphosphate in the cytosol. IPDPUDCT, no gene assigned.

Channel-type facilitator
- H+ [extracellular space] + Potassium [cytosol] → H+ [cytosol] + Potassium [extracellular space]. Potassium transport out via proton antiport, encoded by NL_bin_23_GM000651.
- Zinc [extracellular space] → Zinc [cytosol]. Cation Diffusion Facilitator (Cdf) Tcdb:2.A.4.2.3, encoded by NL_bin_23_GM001208.

Cysteine and methionine metabolism
- L-Methionine ⇌ D-Methionine in the cytosol. METRR, encoded by NL_bin_23_GM001182.

Oxidoreduction of electron transfer metabolites
- 4.5 H+ [cytosol] + NADH [cytosol] + Ubiquinone-8 [cytosol] → 3.5 H+ [extracellular space] + NAD+ [cytosol] + Ubiquinol-8 [cytosol]. NADH dehydrogenase (ubiquinone-8 & 3.5 protons) (EC 1.6.5.3), encoded by NL_bin_23_GM000723.

Carbohydrate Metabolism
- ATP + Deamino-NAD+ + Ammonium → AMP + NAD+ + Diphosphate + H+ in the cytosol. NAD synthase (nh3), no gene assigned.

beta-Alanine metabolism
- L-Carnosine + H2O → Beta-Alanine + L-Histidine in the cytosol. Nalpha-(beta-alanyl)-L-histidine hydrolase IR, encoded by NL_bin_23_GM000967.

Other
- H+ + Ammonia ⇌ Ammonium in the cytosol. Ammomnium proton dissociation, spontaneous (no gene).

Biomass and maintenance functions
- ATP + H2O → ADP + H+ + Phosphate in the cytosol. Nucleoside-triphosphatase (ATP) (EC 3.6.1.15, 3.6.1.3, 3.6.1.5, 3.6.1.8, 3.6.3.1, 3.6.3.10, 3.6.3.11, 3.6.3.12, 3.6.3.14, 3.6.3.15, 3.6.3.16, 3.6.3.17, 3.6.3.18, 3.6.3.19, 3.6.3.2, 3.6.3.20, 3.6.3.21, 3.6.3.22, 3.6.3.23, 3.6.3.24, 3.6.3.25, 3.6.3.26, 3.6.3.27, 3.6.3.28, 3.6.3.29, 3.6.3.3, 3.6.3.30, 3.6.3.31, 3.6.3.32, 3.6.3.33, 3.6.3.34, 3.6.3.35, 3.6.3.36, 3.6.3.37, 3.6.3.38, 3.6.3.39, 3.6.3.4, 3.6.3.40, 3.6.3.41, 3.6.3.42, 3.6.3.43, 3.6.3.44, 3.6.3.46, 3.6.3.47, 3.6.3.48, 3.6.3.49, 3.6.3.5, 3.6.3.50, 3.6.3.51, 3.6.3.52, 3.6.3.53, 3.6.3.54, 3.6.3.6, 3.6.3.7, 3.6.3.8, 3.6.3.9, 3.6.4.1, 3.6.4.10, 3.6.4.11, 3.6.4.12, 3.6.4.13, 3.6.4.2, 3.6.4.3, 3.6.4.4, 3.6.4.5, 3.6.4.6, 3.6.4.7, 3.6.4.8, 3.6.4.9), encoded by NL_bin_23_GM000205 or NL_bin_23_GM000883.
- ATP + H2O → ADP + H+ + Phosphate in the cytosol. ATP maintenance requirement (EC 3.6.1.15, 3.6.1.3, 3.6.1.5), no gene assigned.

D-Arginine and D-ornithine metabolism
- Ornithine → D-Ornithine in the cytosol. ORNR, encoded by NL_bin_23_GM001182.

Vitamin B6 metabolism
- 2-Oxoglutarate + Pyridoxamine 5'-phosphate → D-Glutamate + Pyridoxal 5'-phosphate in the cytosol. P52O, no gene assigned.

Glycolysis
- CoA + FMN C17H19N4O9P + H+ + Pyruvate → Acetyl-CoA + CO2 + Reduced FMN in the cytosol. PDH2, encoded by NL_bin_23_GM000117.

Gluconeogenesis
- H+ + Lipoamide + Pyruvate → S-Acetyldihydrolipoamide + CO2 in the cytosol. Pyruvate dehydrogenase (lipoamide) (EC 1.2.4.1), no gene assigned.
- S-Acetyldihydrolipoamide + CoA ⇌ Acetyl-CoA + Dihydrolipoamide in the cytosol. Pyruvate dehydrogenase (dihydrolipoamide) reversible (EC 2.3.1.12, 2.3.1.168), no gene assigned.

Purine metabolism (De novo)
- ATP + 2-(Formamido)-N1-(5-phospho-D-ribosyl)acetamidine → ADP + 5-amino-1-(5-phospho-D-ribosyl)imidazole + Phosphate + H+ in the cytosol. Phosphoribosylformylglycinamidine cyclo-ligase (EC 6.3.3.1), encoded by NL_bin_23_GM000116.

Alternate Carbon and Nitrogen source, Amines and Polyamines Metabolism
- Putrescine + Pyruvate → 4-Aminobutanal + L-Alanine in the cytosol. Putrescine Transaminase  pyruvate, encoded by NL_bin_23_GM000589.
- N,N-Dimethylglycine + H2O + NAD+ ⇌ Formaldehyde + H+ + NADH + Sarcosine in the cytosol. Dimethylglycine dehydrogenase, no gene assigned.

Glyoxylate and dicarboxylate metabolism
- Glyoxylate + L-Serine ⇌ Glycine + Hydroxypyruvate in the cytosol. Serine-glyoxilate aminotransferase (EC 2.6.1.45), encoded by NL_bin_23_GM000125.
- 2-Hydroxy-3-oxopropanoate + H+ + NADPH → (R)-Glycerate + NADP+ in the cytosol. Tartronate semialdehyde reductase (NADP), encoded by NL_bin_23_GM000083.

Alanine, aspartate and glutamate metabolism
- Pyruvate + L-Serine → L-Alanine + Hydroxypyruvate in the cytosol. Serine-pyruvate aminotransferase (EC 2.6.1.51), encoded by NL_bin_23_GM000125.

Sulfur Cysteine and methionine metabolism
- 6 Reduced ferredoxin + 8 H+ + Sulfite → 6 Oxidized ferredoxin + 3 H2O + Hydrogen sulfide in the cytosol. Ferredoxin-sulfite reductase (EC 1.8.7.1), no gene assigned.

Thiamine metabolism
- H2O + Thiamin monophosphate → Phosphate + Thiamin in the cytosol. Thiamin phosphatase (EC 3.1.3.2), no gene assigned.

Tryptophan metabolism
- 2-Oxoglutarate + L-Tryptophan ⇌ L-Glutamate + Indolepyruvate in the cytosol. Tryptophan transaminase (EC 2.6.1.27), encoded by NL_bin_23_GM000064 or NL_bin_23_GM001053.

Aminosugar metabolism
- H2O + UDP-N-acetyl-D-glucosamine ⇌ N-Acetyl-D-mannosamine + H+ + UDP in the cytosol. UDP-N-acetyl-D-glucosamine 2-epimerase (Hydrolysis) (EC 3.2.1.183, 5.1.3.14, 5.1.3.7), encoded by NL_bin_23_GM001320.
- UDP-N-acetyl-D-glucosamine ⇌ UDP-N-acetyl-D-galactosamine in the cytosol. UDP-N-acetylglucosamine 4-epimerase (EC 5.1.3.2, 5.1.3.7), no gene assigned.

Cell Wall/Membrane/Envelope Metabolism
- N-Acetyl-D-glucosamine 1-phosphate + UTP + H+ → Diphosphate + UDP-N-acetyl-D-glucosamine in the cytosol. UDP-N-acetylglucosamine diphosphorylase, encoded by NL_bin_23_GM000916.
- Phosphoenolpyruvate + UDP-N-acetyl-D-glucosamine → Phosphate + UDP-N-acetyl-3-O-(1-carboxyvinyl)-D-glucosamine in the cytosol. UDP-N-acetylglucosamine 1-carboxyvinyltransferase, encoded by NL_bin_23_GM001321.

Heavy Metal Tolerance
- H+ [periplasm] + Zinc [cytosol] → H+ [cytosol] + Zinc [extracellular space]. Zinc  Zn2  transport out via proton antiport  cytosolexternal, encoded by NL_bin_23_GM000559.
- H+ [periplasm] + Zinc [periplasm] → H+ [cytosol] + Zinc [extracellular space]. Zinc  Zn2  transport out via proton antiport  periplasmexternal, encoded by NL_bin_23_GM000559.

Lysine metabolism
- 2 Oxoadipate + L-Glutamate ⇌ L 2 Aminoadipate + 2-Oxoglutarate in the cytosol. 2 aminoadipate transaminase (EC 2.6.1.39), no gene assigned.

Sulfur metabolism
- 3 Ferredoxin (reduced form 4:2) + 8 H+ + Sulfite → 3 Ferredoxin (oxidized form 4:2) + 3 H2O + Hydrogen sulfide in the cytosol. Sulfite reductase (ferredoxin dependent), no gene assigned.
- H2O + O2 + Sulfite → Hydrogen peroxide + H+ + Sulfate in the cytosol. Sulfite oxidase (EC 1.8.3.1), no gene assigned.

Methionine and cysteine metabolism
- N,N-Dimethylglycine + S-Adenosyl-L-homocysteine + H+ → Sarcosine + S-Adenosyl-L-methionine in the cytosol. S-Adenosyl-L-Methionine:Sarcosine N-Methyltransferase, no gene assigned.

Fructose and mannose metabolism
- D-Fructose 6-phosphate + ITP → D-Fructose 1,6-bisphosphate + H+ + IDP in the cytosol. ID6P, no gene assigned.

Arginine and proline metabolism;Urea cycle and metabolism of amino groups
- L-Aspartate + ATP + L-Citrulline → AMP + N(omega)-(L-Arginino)succinate + 2 H+ + Diphosphate in the cytosol. Argininosuccinate synthase (EC 6.3.4.5), no gene assigned.

Coenzymes and prosthetic groups
- 4-Amino-5-hydroxymethyl-2-methylpyrimidine + Glycolaldehyde + 0.5 O2 + Phosphate → 5-amino-1-(5-phospho-D-ribosyl)imidazole + H2O in the cytosol. 4 amino 5 hydroxymethyl 2 methylpyrimidine synthetase, no gene assigned.

L-alpha-aminoadipic acid (L-AAA) biosynthesis
- 2-Oxoglutarate + L-Lysine ⇌ L 2 Aminoadipate 6 semialdehyde + L-Glutamate in the cytosol. R00457, no gene assigned.

Pyrimidine metabolism (De novo)
- N-Carbamoyl-L-aspartate ⇌ (S)-Dihydroorotate + H2O + H+ in the cytosol. DHR_1, no gene assigned.

Cofactor and Prosthetic Group Biosynthesis, Thiamine Metabolism
- 4-Hydroxy-benzyl alcohol + NAD+ ⇌ 4-Hydroxybenzaldehyde + H+ + NADH in the cytosol. 4 hydroxy benzyl alcohol dehydrogenase, no gene assigned.